A KEGG organism pathway
Organism: Salmonella enterica subsp. enterica serovar Heidelberg 41578 (Prokaryotes > Bacteria > Enterobacteria > Salmonella)
The steps and any description are KEGG's general ones. This genome's genes are matched to them by orthology.

## Reactions
* Phenylpyruvate <=> L-Phenylalanine. L-Phenylalanine + 2-Oxoglutarate <=> Phenylpyruvate + L-Glutamate (R00694, EC 2.6.1.1, 2.6.1.57, 2.6.1.9). Catalysed by aspartate aminotransferase: SEEH1578_14190; histidinol-phosphate aminotransferase: SEEH1578_19645; aromatic-amino-acid transaminase: SEEH1578_07410.
* D-Phenylalanine => Phenylpyruvate. D-Phenylalanine + H2O + Quinone <=> Phenylpyruvate + Ammonia + Hydroquinone (R01374, EC 1.4.5.1). Catalysed by D-amino-acid dehydrogenase: SEEH1578_18275.
* Phenylacetaldehyde <=> Phenylacetic acid. Phenylacetaldehyde + NAD+ + H2O <=> Phenylacetic acid + NADH + H+ (R02536, EC 1.2.1.39). Catalysed by phenylacetaldehyde dehydrogenase: SEEH1578_01775.
* L-Phenylalanine => N-Acetyl-L-phenylalanine. Acetyl-CoA + L-Phenylalanine <=> CoA + N-Acetyl-L-phenylalanine (R00693, EC 2.3.1.53). Catalysed by L-phenylalanine/L-methionine N-acetyltransferase: SEEH1578_03810.
* L-Phenylalanine => 2-Phenylacetamide. L-Phenylalanine + Oxygen <=> 2-Phenylacetamide + CO2 (R00698, EC 1.11.1.21). Catalysed by catalase-peroxidase: SEEH1578_06810.

The pathway described above: Phenylalanine metabolism - Salmonella enterica subsp. enterica serovar Heidelberg 41578
KEGG pathway seeh00360
Class: Metabolism > Amino acid metabolism
